blankName (saracardoso/Metabolic_Models): Bile acid biosynthesis (part 2 of 2)
Organism: Homo sapiens
230 reactions and 97 genes.

116. MAR01682, EC 1.14.13.15
   5beta-cholestane-3alpha,7alpha-diol + H+ + NADPH + O2 → 5beta-cholestane-3alpha,7alpha,26-triol + H2O + NADP+  (mitochondria)
   Genes: CYP27A1
   Evidence: PMID 1708392, 2019602, 9660774
   MetaNetX MNXR124746 Closed in the default model.

117. MAR01685, EC 1.14.13.15
   5beta-cholestane-3alpha,7alpha,26-triol + NADP+ → 3alpha,7alpha-dihydroxy-5beta-cholestan-26-al + H+ + NADPH  (mitochondria)
   Genes: CYP27A1
   Evidence: PMID 1708392, 9660774
   MetaNetX MNXR124750 Closed in the default model.

118. MAR01693, EC 1.14.13.15
   3alpha,7alpha-dihydroxy-5beta-cholestan-26-al + NADPH + O2 → 3alpha,7alpha-dihydroxy-5beta-cholestanate + H2O + NADP+  (mitochondria)
   Genes: CYP27A1
   Evidence: PMID 1708392, 9660774
   KEGG R08760; MetaNetX MNXR105423, MNXR124749 Closed in the default model.

119. RE1807M, EC 1.14.13.67
   3alpha,7alpha-dihydroxy-5beta-cholestan-26-al + H2O + NADP+ → 3alpha,7alpha-dihydroxy-5beta-cholestanate + 2 H+ + NADPH  (mitochondria)
   Genes: CYP27A1
   Evidence: PMID 9660774
   MetaNetX MNXR103542 Closed in the default model.

120. 5-Beta-Cytochrome P450, Family 27, Subfamily A, Polypeptide 1, EC 1.14.13.15
   5beta-cholestane-3alpha,7alpha,26-triol + H+ + NADPH + O2 → 3alpha,7alpha-dihydroxy-5beta-cholestan-26-al + 2 H2O + NADP+  (mitochondria)
   Genes: CYP27A1
   MetaNetX MNXR102269 Closed in the default model.

121. RE1804M, EC 1.5.3.11
   5beta-cholestane-3alpha,7alpha,26-triol + NAD+ → 3alpha,7alpha-dihydroxy-5beta-cholestan-26-al + H+ + NADH  (mitochondria)
   Genes: CYP27A1
   Evidence: PMID 9660774 Closed in the default model.

122. MAR01687, EC 1.14.15.15
   5beta-cholestane-3alpha,7alpha-diol + H+ + NADPH + O2 → 5beta-cholestane-3alpha,7alpha,27-triol + H2O + NADP+  (mitochondria)
   Genes: CYP27A1
   Evidence: PMID 11454857 Closed in the default model.

123. MAR01689, EC 1.14.15.15
   5beta-cholestane-3alpha,7alpha,27-triol + NAD+ → 3alpha,7alpha-dihydroxy-5beta-cholestan-27-al + H+ + NADH  (mitochondria)
   Genes: CYP27A1
   Evidence: PMID 9660774 Closed in the default model.

124. MAR01691, EC 1.14.13.15
   3alpha,7alpha-dihydroxy-5beta-cholestan-27-al + H2O + NADP+ → 3alpha,7alpha-dihydroxy-5beta-cholestanate + 2 H+ + NADPH  (mitochondria)
   Genes: CYP27A1
   Evidence: PMID 9660774
   MetaNetX MNXR103542 Closed in the default model.

125. MAR01699, EC 6.2.1.28, 6.2.1.7
   3alpha,7alpha-dihydroxy-5beta-cholestanate + ATP + CoA → 25(R)DHCA-CoA + AMP + PPi  (endoplasmic reticulum)
   Genes: SLC27A5 or SLC27A2
   Evidence: PMID 10198260, 12543708, 3183523
   KEGG R08738; MetaNetX MNXR105206, MNXR108935 Closed in the default model.

126. MAR01700, EC 6.2.1.28, 6.2.1.7
   3alpha,7alpha-dihydroxy-5beta-cholestanate + ATP + CoA → 25(R)DHCA-CoA + AMP + PPi  (peroxisome)
   Genes: SLC27A5 or SLC27A2
   Evidence: PMID 10198260, 12543708, 3183523
   KEGG R08738; MetaNetX MNXR105206, MNXR108935

127. MAR01703, EC 5.1.99.4
   25(R)DHCA-CoA → 25(S)DHCA-CoA  (peroxisome)
   Genes: AMACR
   Evidence: PMID 7649182, 11060344, 10655068
   KEGG R08739; MetaNetX MNXR124748 Closed in the default model.

128. MAR01704, EC 1.17.99.3
   25(S)DHCA-CoA + O2 → 3alpha,7alpha-dihydroxy-5beta-cholest-24-enoyl-CoA + H2O2  (peroxisome)
   Genes: ACOX2
   Evidence: PMID 8943006, 8387517
   MetaNetX MNXR124227 Closed in the default model.

129. MAR01706, EC 4.2.1.107
   3alpha,7alpha-dihydroxy-5beta-cholest-24-enoyl-CoA + H2O → (24R,25R)3alpha,7alpha,24-trihydroxy-5beta-cholestanoyl-CoA  (peroxisome)
   Genes: ACAA1 and EHHADH and HSD17B4
   Evidence: PMID 8902629
   KEGG R04809; MetaNetX MNXR123029 Closed in the default model.

130. MAR01708, EC 4.2.1.107
   (24R,25R)3alpha,7alpha,24-trihydroxy-5beta-cholestanoyl-CoA + NAD+ → 3alpha,7alpha-dihydroxy-24-oxo-5beta-cholestanoyl coa + H+ + NADH  (peroxisome)
   Genes: ACAA1 and EHHADH and HSD17B4
   Evidence: PMID 8902629
   KEGG R04810; MetaNetX MNXR124228 Closed in the default model.

131. MAR01710, EC 2.3.1.176, 2.3.1.154
   3alpha,7alpha-dihydroxy-24-oxo-5beta-cholestanoyl coa + CoA → chenodeoxycholoyl-CoA + propanoyl-CoA  (peroxisome)
   Genes: ACAA1 or SCP2 or MYO5B
   Evidence: PMID 1703300, 10706581
   KEGG R04811; MetaNetX MNXR109135 Closed in the default model.

132. MAR01720, EC 2.3.1.65
   chenodeoxycholoyl-CoA + taurine → CoA + taurochenodeoxycholate  (peroxisome)
   Genes: BAAT
   Evidence: PMID 12810727, 6884990
   KEGG R08745; MetaNetX MNXR96207 Closed in the default model.

133. Bile Acid Coenzyme A: Amino Acid N-Acyltransferase, EC 2.3.1.65
   chenodeoxycholoyl-CoA + glycine → CoA + glycochenodeoxycholate  (peroxisome)
   Genes: BAAT
   MetaNetX MNXR96205 Closed in the default model.

134. Hydroxysteroid (17-Beta) Dehydrogenase 4
   (24R,25R)3alpha,7alpha,24-trihydroxy-5beta-cholestanoyl-CoA + 2 H+ + 2 NADPH + O2 → 3alpha,7alpha-dihydroxy-5beta-cholest-24-enoyl-CoA + 3 H2O + 2 NADP+  (peroxisome)
   Genes: HSD17B4
   MetaNetX MNXR100718

135. Acyl-Coenzyme A Oxidase 2, Branched Chain, EC 1.3.3.6
   3alpha,7alpha-dihydroxy-5beta-cholest-24-enoyl-CoA + FADH2 + 0.5 O2 → (24R,25R)3alpha,7alpha,24-trihydroxy-5beta-cholestanoyl-CoA + FAD  (peroxisome)
   Genes: ACOX2
   Evidence: PMID 11181649
   MetaNetX MNXR95389 Closed in the default model.

136. Peroxisomal Thiolase 2, EC 2.7.7.4
   7 3alpha,7alpha-dihydroxy-5beta-cholest-24-enoyl-CoA + 3 CO2 + 8 CoA + 2 H2O → 8 propanoyl-CoA + 7 Chenodeoxyglycocholoyl Coenzyme A  (peroxisome)
   Genes: SCP2
   Evidence: PMID 1703300
   MetaNetX MNXR104295

137. Bile Acid Coenzyme A: Amino Acid N-Acyltransferase, EC 2.3.1.65
   glycine + Chenodeoxyglycocholoyl Coenzyme A → CoA + glycochenodeoxycholate  (peroxisome)
   Genes: BAAT
   MetaNetX MNXR96204

138. Alpha-Methylacyl Coenzyme A Racemase (Reductase), EC 5.1.99.4
   25(R)DHCA-CoA + 0.5 O2 → 3alpha,7alpha-dihydroxy-5beta-cholest-24-enoyl-CoA + H2O  (peroxisome)
   Genes: AMACR
   MetaNetX MNXR95798

139. Propionyl Coenzyme A C2-Trimethyltridecanoyltransferase, EC 2.3.1.154
   25(R)DHCA-CoA + CoA + O2 → chenodeoxycholoyl-CoA + H2O + propanoyl-CoA  (peroxisome)
   Genes: SCP2
   Evidence: PMID 10706581
   MetaNetX MNXR103560

140. MAR01727, EC 6.2.1.7
   AMP + chenodeoxycholoyl-CoA + PPi → ATP + chenodiol + CoA  (endoplasmic reticulum)
   Genes: SLC27A5 or SLC27A2
   Evidence: PMID 10749848, 10884298, 15026425, 438652, 6173037
   KEGG R08743; MetaNetX MNXR103559, MNXR105363 Closed in the default model.

141. MAR01735, EC 1.14.13.98
   cholesterol + H+ + NADPH + O2 → 24-hydroxycholesterol + H2O + NADP+  (cytosol)
   Genes: CYP46A1
   Evidence: PMID 14640697, 10377398
   KEGG R07207; MetaNetX MNXR124223

142. MAR01737, EC 1.14.13.99
   24-hydroxycholesterol + H+ + NADPH + O2 → cholest-5-ene-3beta,7alpha,24(S)-triol + H2O + NADP+  (cytosol)
   Genes: CYP39A1
   Evidence: PMID 10748047
   MetaNetX MNXR124735 Closed in the default model.

143. MAR01738, EC 1.1.1.181
   cholest-5-ene-3beta,7alpha,24(S)-triol + NAD+ → 4-cholesten-7alpha,24(S)-diol-3-one + H+ + NADH  (cytosol)
   Genes: HSD3B7
   Evidence: PMID 12679481, 11067870
   MetaNetX MNXR124761

144. MAR01739, EC 1.14.13.95
   4-cholesten-7alpha,24(S)-diol-3-one + H+ + NADPH + O2 → 4-cholesten-7alpha,12alpha,24(S)-triol-3-one + H2O + NADP+  (cytosol)
   Genes: CYP8B1
   Evidence: PMID 10051404
   MetaNetX MNXR124751 Closed in the default model.

145. MAR01740, EC 1.3.1.3
   4-cholesten-7alpha,12alpha,24(S)-triol-3-one + H+ + NADPH → 5beta-cholestan-7alpha,12alpha,24(S)-triol-3-one + NADP+  (cytosol)
   Genes: AKR1D1
   Evidence: PMID 7508385
   MetaNetX MNXR124230 Closed in the default model.

146. MAR01742, EC 1.1.1.50
   5beta-cholestan-7alpha,12alpha,24(S)-triol-3-one + H+ + NADPH → 5beta-cholestan-3alpha,7alpha,12alpha,24(S)-tetrol + NADP+  (cytosol)
   Genes: AKR1C4
   Evidence: PMID 11158055
   MetaNetX MNXR124232 Closed in the default model.

147. MAR01741, EC 1.3.1.3
   4-cholesten-7alpha,24(S)-diol-3-one + H+ + NADPH → 5beta-cholestan-7alpha,24(S)-diol-3-one + NADP+  (cytosol)
   Genes: AKR1D1
   Evidence: PMID 7508385
   MetaNetX MNXR124229

148. MAR01743, EC 1.1.1.50
   5beta-cholestan-7alpha,24(S)-diol-3-one + H+ + NADPH → 5beta-cholestan-3alpha,7alpha,24(S)-triol + NADP+  (cytosol)
   Genes: AKR1C4
   Evidence: PMID 11158055
   MetaNetX MNXR124231

149. MAR01746, EC 1.14.13.15
   5beta-cholestan-3alpha,7alpha,12alpha,24(S)-tetrol + H+ + NADPH + O2 → 5beta-cholestan-3alpha,7alpha,12alpha,24(S),27-pentol + H2O + NADP+  (mitochondria)
   Genes: CYP27A1
   Evidence: PMID 1708392, 2019602, 9660774
   MetaNetX MNXR124760 Closed in the default model.

150. MAR01748, EC 1.14.13.15
   5beta-cholestan-3alpha,7alpha,12alpha,24(S),27-pentol + H+ + NADPH + O2 → 3alpha,7alpha,12alpha,24(S)-tetrahydroxy-5beta-cholestan-27-al + 2 H2O + NADP+  (mitochondria)
   Genes: CYP27A1
   Evidence: PMID 1708392, 9660774
   MetaNetX MNXR124759 Closed in the default model.

151. MAR01750, EC 1.14.13.15
   3alpha,7alpha,12alpha,24(S)-tetrahydroxy-5beta-cholestan-27-al + NADPH + O2 → H2O + NADP+ + tetraHCA  (mitochondria)
   Genes: CYP27A1
   Evidence: PMID 1708392, 9660774
   MetaNetX MNXR124753 Closed in the default model.

152. MAR01747, EC 1.14.13.15
   5beta-cholestan-3alpha,7alpha,24(S)-triol + H+ + NADPH + O2 → 5beta-cholestan-3alpha,7alpha,24(S),27-tetrol + H2O + NADP+  (mitochondria)
   Genes: CYP27A1
   Evidence: PMID 1708392, 2019602, 9660774
   MetaNetX MNXR124762

153. MAR01749, EC 1.14.13.15
   5beta-cholestan-3alpha,7alpha,24(S),27-tetrol + H+ + NADPH + O2 → 3alpha,7alpha,24(S)-trihydroxy-5beta-cholestan-27-al + 2 H2O + NADP+  (mitochondria)
   Genes: CYP27A1
   Evidence: PMID 1708392, 9660774
   MetaNetX MNXR124754

154. MAR01751, EC 1.14.13.15
   3alpha,7alpha,24(S)-trihydroxy-5beta-cholestan-27-al + NADPH + O2 → 3,7,24THCA + H2O + NADP+  (mitochondria)
   Genes: CYP27A1
   Evidence: PMID 1708392, 9660774
   MetaNetX MNXR124757

155. MAR01754, EC 6.2.1.7
   ATP + CoA + tetraHCA → 25(R)TetraHCA-CoA + AMP + PPi  (cytosol)
   Genes: SLC27A5 or SLC27A2
   Evidence: PMID 10479480, 10749848, 11980911
   MetaNetX MNXR124755 Closed in the default model.

156. MAR01756, EC 6.2.1.7
   3,7,24THCA + ATP + CoA → 3,7,24THCA-CoA + AMP + PPi  (cytosol)
   Genes: SLC27A5 or SLC27A2
   Evidence: PMID 10479480, 10749848, 11980911
   MetaNetX MNXR124752

157. MAR01760, EC 5.1.99.4
   25(R)TetraHCA-CoA → (24R,25R)3alpha,7alpha,12alpha,24-tetrahydroxy-5beta-cholestanoyl-CoA  (peroxisome)
   Genes: AMACR
   Evidence: PMID 7649182, 11060344, 10655068
   MetaNetX MNXR124758 Closed in the default model.

158. MAR01761, EC 5.1.99.4
   3,7,24THCA-CoA → (24R,25R)3alpha,7alpha,24-trihydroxy-5beta-cholestanoyl-CoA  (peroxisome)
   Genes: AMACR
   Evidence: PMID 7649182, 11060344, 10655068
   MetaNetX MNXR124756

159. MAR01762, EC 1.14.13.15
   cholesterol + H+ + NADPH + O2 → 27-hydroxycholesterol + H2O + NADP+  (mitochondria)
   Genes: CYP27A1
   Evidence: PMID 1708392
   KEGG R01452; MetaNetX MNXR121070 Closed in the default model.

160. MAR01765, EC 1.14.13.100
   27-hydroxycholesterol + H+ + NADPH + O2 → cholest-5-ene-3beta,7alpha,27-triol + H2O + NADP+  (cytosol)
   Genes: CYP7B1
   Evidence: PMID 10588945
   KEGG R07372; MetaNetX MNXR124727 Closed in the default model.

161. MAR01766, EC 1.1.1.181
   cholest-5-ene-3beta,7alpha,27-triol + NAD+ → 4-cholesten-7alpha,27-diol-3-one + H+ + NADH  (cytosol)
   Genes: HSD3B7
   Evidence: PMID 12679481, 11067870
   MetaNetX MNXR124763

162. MAR01767, EC 1.14.13.95
   4-cholesten-7alpha,27-diol-3-one + H+ + NADPH + O2 → 4-cholesten-7alpha,12alpha,27-triol-3-one + H2O + NADP+  (cytosol)
   Genes: CYP8B1
   Evidence: PMID 10051404
   MetaNetX MNXR124764 Closed in the default model.

163. MAR01768, EC 1.3.1.3
   4-cholesten-7alpha,12alpha,27-triol-3-one + H+ + NADPH → 5beta-cholestan-7alpha,12alpha,27-triol-3-one + NADP+  (cytosol)
   Genes: AKR1D1
   Evidence: PMID 7508385
   MetaNetX MNXR124234 Closed in the default model.

164. MAR01770, EC 1.1.1.50
   5beta-cholestan-7alpha,12alpha,27-triol-3-one + H+ + NADPH → 5beta-cholestane-3alpha,7alpha,12alpha,26-tetrol + NADP+  (cytosol)
   Genes: AKR1C4
   Evidence: PMID 11158055
   MetaNetX MNXR124233 Closed in the default model.

165. MAR01769, EC 1.3.1.3
   4-cholesten-7alpha,27-diol-3-one + H+ + NADPH → 5beta-cholestan-7alpha,27-diol-3-one + NADP+  (cytosol)
   Genes: AKR1D1
   Evidence: PMID 7508385
   MetaNetX MNXR124235

166. MAR01771, EC 1.1.1.50
   5beta-cholestan-7alpha,27-diol-3-one + H+ + NADPH → 5beta-cholestane-3alpha,7alpha,26-triol + NADP+  (cytosol)
   Genes: AKR1C4
   Evidence: PMID 11158055
   MetaNetX MNXR124236

167. MAR01776, EC 1.14.99.38
   cholesterol + H+ + NADPH + O2 → 25-hydroxycholesterol + H2O + NADP+  (endoplasmic reticulum)
   Genes: CH25H
   Evidence: PMID 9852097
   Rhea 46133, 46132; MetaNetX MNXR96660

168. MAR01777, EC 1.14.13.100
   25-hydroxycholesterol + H+ + NADPH + O2 → cholest-5-ene-3beta,7alpha,25-triol + H2O + NADP+  (endoplasmic reticulum)
   Genes: CYP7B1
   Evidence: PMID 10588945
   KEGG R07209; MetaNetX MNXR124732 Closed in the default model.

169. MAR01781, EC 1.14.99.38
   cholesterol + H+ + NADPH + O2 → 20-hydroxycholesterol + H2O + NADP+  (endoplasmic reticulum)
   Genes: CH25H
   Evidence: PMID 9852097
   MetaNetX MNXR96660 Closed in the default model.

170. MAR01783, EC 1.1.1.145, 5.3.3.1
   20-hydroxycholesterol + NAD+ → 7alpha-hydroxycholest-4-en-3-one + H+ + NADH  (endoplasmic reticulum)
   Genes: HSD3B1 or HSD3B2
   Evidence: PMID 11067870, 11454857, 10599696, 1401999
   MetaNetX MNXR100731 Closed in the default model.

171. MAR01784, EC 1.14.99.38
   cholesterol + H+ + NADPH + O2 → 26-hydroxycholesterol + H2O + NADP+  (mitochondria)
   Genes: CH25H
   Evidence: PMID 9852097
   Rhea 43837, 43836; KEGG R08505; MetaNetX MNXR96660 Closed in the default model.

172. RE2814M, EC 3.5.1.14
   26-hydroxycholesterol + NAD+ → H+ + NADH + 7alpha-hydroxycholest-4-en-3-one  (mitochondria)
   MetaNetX MNXR103726 Closed in the default model.

173. MAR01785, EC 1.14.99.38
   cholesterol + H+ + NADPH + O2 → 26-hydroxycholesterol + H2O + NADP+  (endoplasmic reticulum)
   Genes: CH25H
   Evidence: PMID 9852097
   Rhea 43837, 43836; KEGG R08505; MetaNetX MNXR96660 Closed in the default model.

174. MAR01787
   26-hydroxycholesterol + NAD+ → 7alpha-hydroxycholest-4-en-3-one + H+ + NADH  (endoplasmic reticulum)
   MetaNetX MNXR103726 Closed in the default model.

175. Oxysterol 7Alpha-Hydroxylase
   26-hydroxycholesterol + H+ + NADPH + O2 → H2O + NADP+ + cholest-5-ene-3beta,7alpha,27-triol  (endoplasmic reticulum)
   Genes: CYP7B1
   MetaNetX MNXR102296 Closed in the default model.

176. MAR01786, EC 1.14.99.38
   cholesterol + H+ + NADPH + O2 → 26-hydroxycholesterol + H2O + NADP+  (cytosol)
   Genes: CH25H
   Evidence: PMID 9852097
   Rhea 43837, 43836; KEGG R08505; MetaNetX MNXR96660

177. MAR01797, EC 1.14.13.-
   26-hydroxycholesterol + H+ + NADPH + O2 → cholest-5-ene-3beta,7alpha,27-triol + H2O + NADP+  (cytosol)
   Genes: CYP2E1 or CYP27A1
   Evidence: PMID 11181760, 11067870, 11454857
   KEGG R07372; MetaNetX MNXR102296 Closed in the default model.

178. MAR01802, EC 1.14.13.-
   5beta-cholestan-3alpha,7alpha,12alpha-triol + H+ + NADPH + O2 → 5beta-cholestane-3alpha,7alpha,12alpha,27-tetraol + H2O + NADP+  (mitochondria)
   Genes: CYP2E1 or CYP27A1
   Evidence: PMID 9660774, 9660774, 9210654
   KEGG R04807 Closed in the default model.

179. MAR01810, EC 1.14.13.67
   5beta-cholestan-3alpha,7alpha,12alpha-triol + H+ + NADPH + O2 → 5beta-cholestane-3alpha,7alpha,12alpha,25-tetrol + H2O + NADP+  (endoplasmic reticulum)
   Genes: CYP3A4
   Evidence: PMID 11454857, 9931427, 10706592
   MetaNetX MNXR103541

180. MAR01811, EC 1.14.13.15
   5beta-cholestane-3alpha,7alpha,12alpha,25-tetrol + H+ + NADPH + O2 → 5beta-cholestane-3alpha,7alpha,12alpha,24s,25-pentol + H2O + NADP+  (endoplasmic reticulum)
   Genes: CYP27A1
   Evidence: PMID 11454857
   MetaNetX MNXR103543

181. MAR01813, EC 1.1.1.-
   3alpha,7alpha,12alpha,25-tetrahydroxy-5beta-cholestane-24-one + H+ + NADPH ⇌ 5beta-cholestane-3alpha,7alpha,12alpha,24s,25-pentol + NADP+  (endoplasmic reticulum)
   Genes: HSD17B14 or HSD3B7 or DHRS2 or HTATIP2 or RDH10 or MDH1B or RDH12 or CBR4 or CTBP1 or RDH13 or BDH2 or HSD11B1L or SDR9C7 or SDR16C5 or HSD11B2 or SDR42E2 or SDR42E1 or WWOX or AKR1C1 or ADH5 or AKR1B10 or HSD17B11 or AKR1C4 or HSD17B8 or AKR1B15 or RDH14
   Evidence: PMID 9931427, 10706592
   MetaNetX MNXR103706

182. MAR01831, EC 1.14.13.17
   cholate + H2O + NADP+ → 3alpha,12alpha-dihydroxy-5beta-cholanate + H+ + NADPH + O2  (endoplasmic reticulum)
   Genes: CYP7A1
   Evidence: PMID 12393855, 11344576 Closed in the default model.

183. MAR01833, EC 6.2.1.7
   3alpha,12alpha-dihydroxy-5beta-cholanate + ATP + CoA → AMP + deoxycholoyl-CoA + PPi  (endoplasmic reticulum)
   Genes: SLC27A5 or SLC27A2
   Evidence: PMID 6639941
   MetaNetX MNXR103707 Closed in the default model.

184. UDP-Glucuronosyltransferase (UGT) ER (deoxycholic acid), EC 2.4.1.17
   3alpha,12alpha-dihydroxy-5beta-cholanate + UDP-glucuronate → UDP + Deoxycholic acid-24glucuronide, CDA-24G  (endoplasmic reticulum)
   Genes: UGT2B7 or UGT2A1
   Evidence: PMID 23756265, 21995321 Closed in the default model.

185. UDP-Glucuronosyltransferase (UGT) ER (deoxycholic acid), EC 2.4.1.17
   3alpha,12alpha-dihydroxy-5beta-cholanate + UDP-glucuronate → UDP + Deoxycholic acid-3glucuronide, CDA-3G  (endoplasmic reticulum)
   Genes: UGT2B7 or UGT2A1
   Evidence: PMID 23756265, 21995321 Closed in the default model.

186. MAR01840, EC 1.14.13.95
   H+ + lithocholate + NADPH + O2 → 3alpha,12alpha-dihydroxy-5beta-cholanate + H2O + NADP+  (endoplasmic reticulum)
   Genes: CYP8B1
   Evidence: PMID 11980911
   MetaNetX MNXR103708 Closed in the default model.

187. MAR01842, EC 6.2.1.-, 2.3.1.65
   AMP + H+ + PPi + taurolithocholate → ATP + lithocholate + taurine  (peroxisome)
   Genes: BAAT
   Evidence: PMID 11980911, 11980911 Closed in the default model.

188. MAR01846, EC 2.8.2.14
   glycolithocholate + PAPS → H+ + PAP + sulfoglycolithocholate  (cytosol)
   Genes: SULT2A1 Closed in the default model.

189. MAR03908, EC 1.13.11.20
   cysteine + O2 → 3-sulfinoalanine + 2 H+  (cytosol)
   Genes: CDO1
   Evidence: PMID 7524679
   Rhea 20442, 20441; KEGG R00893; MetaNetX MNXR96993

190. MAR03910, EC 4.1.1.15, 4.1.1.29
   3-sulfinoalanine + 2 H+ → CO2 + hypotaurine  (cytosol)
   Genes: GAD1 or GAD2 or CSAD
   Evidence: PMID 1516767, 6128735, 6956856
   KEGG R02466; MetaNetX MNXR107527, MNXR94978 Closed in the default model.

191. MAR08063
   2 3-sulfinoalanine + 2 H+ + O2 → 2 L-cysteate  (cytosol)
   MetaNetX MNXR94979 Closed in the default model.

192. MAR08065, EC 4.1.1.15, 4.1.1.29
   H+ + L-cysteate → CO2 + taurine  (cytosol)
   Genes: GAD1 or GAD2 or CSAD
   Rhea 25222, 25221; KEGG R01682; MetaNetX MNXR101032 Closed in the default model.

193. MAR04679, EC 1.13.11.19
   cysteamine + O2 → H+ + hypotaurine  (cytosol)
   Genes: ADO
   Evidence: PMID 17153586, 17581819, 3657558
   Rhea 14410, 14409; KEGG R02467; MetaNetX MNXR107528, MNXR96988

194. MAR08064
   2 3-sulfinoalanine + 2 H+ + O2 → 2 L-cysteate  (mitochondria)

195. Cytochrome P450, Family 46, Subfamily A, Polypeptide 1
   cholesterol + H+ + NADPH + O2 → H2O + NADP+ + 24-hydroxycholesterol  (endoplasmic reticulum)
   Genes: CYP46A1
   MetaNetX MNXR102288 Closed in the default model.

196. Oxysterol 7-Alpha-Hydroxylase, EC 1.14.13.15
   H+ + NADPH + O2 + 24-hydroxycholesterol → H2O + NADP+ + cholest-5-ene-3beta,7alpha,24(S)-triol  (endoplasmic reticulum)
   Genes: CYP39A1
   MetaNetX MNXR102283 Closed in the default model.

197. Steroid Delta-Isomerase, EC 5.3.3.1
   NAD+ + 20-hydroxycholesterol → H+ + NADH + 7alpha-hydroxycholest-4-en-3-one  (mitochondria)
   Genes: HSD3B1 or HSD3B2
   Evidence: PMID 10599696, 11067870, 11454857, 1401999
   MetaNetX MNXR103539 Closed in the default model.

198. 3Alpha-Hydroxysteroid 3-Dehydrogenase (Si-Specific), EC 1.1.1.50
   5beta-cholestane-3alpha,7alpha-diol + 2 NADP+ → 2 H+ + 2 NADPH + 7alpha-hydroxycholest-4-en-3-one  (mitochondria)
   Evidence: PMID 11454857
   MetaNetX MNXR103545 Closed in the default model.

199. Formation of 7-Ketolithocholate
   H+ + NADPH + O2 + Chenodeoxycholate → 2 H2O + NADP+ + 7-Ketolithocholate  (cytosol)
   Evidence: PMID 11344576, 6631218

200. Formation of Ursodeoxycholate
   H+ + NADPH + 7-Ketolithocholate → NADP+ + ursodeoxycholate  (cytosol)
   Evidence: PMID 11344576, 6631218

201. Formation of Ursodeoxycholyl Coa
   ATP + CoA + ursodeoxycholate → AMP + PPi + Ursodeoxycholyl Coenzyme A  (cytosol)
   Evidence: PMID 11344576, 6631218

202. Ursodeoxycholic acid sulfotransferase, EC 2.8.2.14
   PAPS + ursodeoxycholate → H+ + PAP + Ursodeoxycholic acid 3-sulfate  (cytosol)
   Genes: SULT2A1
   Evidence: PMID 16949895, 19131563, 25210150

203. MAR10128
   ATP + CoA + ursodeoxycholate → AMP + PPi + ursodeoxycholoyl-CoA  (cytosol)

204. MAR10129
   H2O + ursodeoxycholoyl-CoA → CoA + H+ + ursodeoxycholate  (cytosol) Closed in the default model.

205. 3-dehydro-chenodehydroxycholic acid formation, EC 1.14.13.97
   H+ + NADPH + O2 + Chenodeoxycholate → 2 H2O + NADP+ + 3-Dehydrochenodeoxychollyc acid; 7oxo-3alpha-hydroxy-5beta-cholan-24-oic acid  (cytosol)
   Genes: CYP3A4
   Evidence: PMID 15708356, 17263554 Closed in the default model.

206. UDP-Glucuronosyltransferase (UGT) (cholic acid), EC 2.4.1.17
   cholate + UDP-glucuronate → UDP + Cholic acid-24glucuronide, CA-24G  (endoplasmic reticulum)
   Genes: UGT2A1
   Evidence: PMID 10529008, 8244999, 21995321, 23756265 Closed in the default model.

207. UDP-Glucuronosyltransferase (UGT) cytosolic (chenodeoxycholic acid), EC 2.4.1.17
   UDP-glucuronate + Chenodeoxycholate → UDP + Chenodeoxycholic acid-24glucuronide, CDCA-24G  (cytosol)
   Genes: UGT2A3 or UGT2A1 or UGT1A3
   Evidence: PMID 17058234, 23756265, 25210150 Closed in the default model.

208. UDP-Glucuronosyltransferase (UGT) (chenodeoxycholic acid), EC 2.4.1.17
   UDP-glucuronate + Chenodeoxycholate → UDP + Chenodeoxycholic acid-24glucuronide, CDCA-24G  (endoplasmic reticulum)
   Genes: UGT2A3 or UGT2A1 or UGT1A3
   Evidence: PMID 17058234, 23756265, 25210150 Closed in the default model.

209. UDP-Glucuronosyltransferase (UGT) cytosolic (chenodeoxycholic acid), EC 2.4.1.17
   UDP-glucuronate + Chenodeoxycholate → UDP + Chenodeoxycholic acid-3glucuronide, CDCA-3G  (cytosol)
   Genes: UGT2A3 or UGT2B7 or UGT2A1
   Evidence: PMID 17058234, 23756265, 25210150, 16749861, 10529008 Closed in the default model.

210. UDP-Glucuronosyltransferase (UGT) ER (chenodeoxycholic acid), EC 2.4.1.17
   UDP-glucuronate + Chenodeoxycholate → UDP + Chenodeoxycholic acid-3glucuronide, CDCA-3G  (endoplasmic reticulum)
   Genes: UGT2A3 or UGT2B7 or UGT2A1
   Evidence: PMID 17058234, 23756265, 25210150, 16749861, 10529008 Closed in the default model.

211. Chenodeoxycholic acid 6alpha-hydroxylase, EC 1.14.13.97
   H+ + NADPH + O2 + Chenodeoxycholate → H2O + NADP+ + Hyocholic acid; gamma-Muricholate  (cytosol)
   Genes: CYP3A4
   Evidence: PMID 10216279, 17263554 Closed in the default model.

212. UDP-Glucuronosyltransferase (UGT) cytosolic (hyocholic acid), EC 2.4.1.17
   UDP-glucuronate + Hyocholic acid; gamma-Muricholate → UDP + Hyocholic acid-24glucuronide, HCA-24G  (cytosol)
   Genes: UGT2A3 or UGT2B7 or UGT2A1
   Evidence: PMID 10529008, 8244999, 21995321, 23756265 Closed in the default model.

213. UDP-Glucuronosyltransferase (UGT) cytosolic (hyocholic acid), EC 2.4.1.17
   UDP-glucuronate + Hyocholic acid; gamma-Muricholate → UDP + Hyocholic acid-6glucuronide, HCA-6G  (cytosol)
   Genes: UGT2B4 or UGT2B7
   Evidence: PMID 10529008, 8244999, 23756265 Closed in the default model.

214. UDP-Glucuronosyltransferase (UGT) (hyocholic acid), EC 2.4.1.17
   UDP-glucuronate + Hyocholic acid; gamma-Muricholate → UDP + Hyocholic acid-24glucuronide, HCA-24G  (endoplasmic reticulum)
   Genes: UGT2A3 or UGT2B7 or UGT2A1
   Evidence: PMID 10529008, 8244999, 21995321, 23756265 Closed in the default model.

215. UDP-Glucuronosyltransferase (UGT) ER (hyocholic acid), EC 2.4.1.17
   UDP-glucuronate + Hyocholic acid; gamma-Muricholate → UDP + Hyocholic acid-6glucuronide, HCA-6G  (endoplasmic reticulum)
   Genes: UGT2B4 or UGT2B7
   Evidence: PMID 10529008, 8244999, 23756265 Closed in the default model.

216. UDP-Glucuronosyltransferase (UGT) (hyodeoxycholic acid), EC 2.4.1.17
   UDP-glucuronate + hyodeoxycholate → H+ + UDP + Hyodeoxycholic acid-24glucuronide, HDCA-24G  (endoplasmic reticulum)
   Genes: UGT2A3 or UGT2A1 or UGT1A3
   Evidence: PMID 10529008, 8244999, 21995321, 23756265 Closed in the default model.

217. UDP-Glucuronosyltransferase (UGT) ER (hyodeoxycholic acid), EC 2.4.1.17
   UDP-glucuronate + hyodeoxycholate → H+ + UDP + Hyodeoxycholic acid-6glucuronide, HDCA-6G  (endoplasmic reticulum)
   Genes: UGT2A3 or UGT2B4 or UGT2B7 or UGT2A1
   Evidence: PMID 10529008, 8244999, 23756265 Closed in the default model.

218. UDP-Glucuronosyltransferase (UGT) ER (lithocholic acid), EC 2.4.1.17
   lithocholate + UDP-glucuronate → UDP + Lithocholic acid-24glucuronide, CDCA-24G  (endoplasmic reticulum)
   Genes: UGT2A3 or UGT2B7 or UGT2A1 or UGT1A3
   Evidence: PMID 17058234, 23756265, 25210150 Closed in the default model.

219. UDP-Glucuronosyltransferase (UGT) ER (lithocholic acid), EC 2.4.1.17
   lithocholate + UDP-glucuronate → UDP + Lithocholic acid-3glucuronide, CDCA-3G  (endoplasmic reticulum)
   Genes: UGT2A3 or UGT2B7 or UGT2A1
   Evidence: PMID 17058234, 23756265, 25210150, 16749861, 10529008, 21995321 Closed in the default model.

220. Taurodeoxycholic acid sulfotransferase, EC 2.8.2.14
   PAPS + taurodeoxycholate → H+ + PAP + Taurodeoxycholic acid 3-sulfate  (cytosol)
   Genes: SULT2A1
   Evidence: PMID 16949895, 19131563, 25210150 Closed in the default model.

221. MAR10080
   ATP + CoA + alpha-muricholic acid → AMP + PPi + alpha-muricholoyl-CoA  (cytosol)
   Evidence: PMID 17404808, 19498215 Closed in the default model.

222. MAR10092
   H2O + alpha-muricholoyl-CoA → CoA + H+ + alpha-muricholic acid  (cytosol)
   Evidence: PMID 12810727, 6884990 Closed in the default model.

223. MAR10094, EC 6.2.1.7
   ATP + CoA + beta-muricholic acid → AMP + PPi + beta-muricholoyl-CoA  (cytosol)
   Evidence: PMID 12810727, 6884990 Closed in the default model.

224. MAR10095
   H2O + beta-muricholoyl-CoA → CoA + H+ + beta-muricholic acid  (cytosol)
   Evidence: PMID 12810727, 6884990 Closed in the default model.

225. MAR10097, EC 6.2.1.7
   ATP + CoA + omega-muricholic acid → AMP + PPi + omega-muricholoyl-CoA  (cytosol)
   Evidence: PMID 12810727, 6884990 Closed in the default model.

226. MAR10098
   H2O + omega-muricholoyl-CoA → CoA + H+ + omega-muricholic acid  (cytosol)
   Evidence: PMID 12810727, 6884990 Closed in the default model.

227. MAR10105, EC 6.2.1.7
   ATP + CoA + hyocholic acid → AMP + PPi + hyocholoyl-CoA  (cytosol)
   Evidence: PMID 12810727, 6884990 Closed in the default model.

228. MAR10106
   H2O + hyocholoyl-CoA → CoA + H+ + hyocholic acid  (cytosol)
   Evidence: PMID 12810727, 6884990 Closed in the default model.

229. MAR10111, EC 6.2.1.7
   ATP + CoA + dehydrocholic acid → AMP + PPi + dehydrocholoyl-CoA  (cytosol)
   Evidence: PMID 12810727, 6884990 Closed in the default model.

230. MAR10112
   H2O + dehydrocholoyl-CoA → CoA + H+ + dehydrocholic acid  (cytosol)
   Evidence: PMID 12810727, 6884990 Closed in the default model.